One subsystem of EMBL GEMs Oxalobacter formigenes HOxBLS, a genome-scale metabolic model of Oxalobacter formigenes HOxBLS: 7 reactions and 6 genes.
The model file names no subsystems; reactions are grouped by the subsystem or pathway that their identifiers have in BiGG, VMH, KEGG or MetaCyc, so a group may be only a fragment of its pathway.

- Sedoheptulose 1,7-bisphosphate ⇌ Dihydroxyacetone phosphate + D-Erythrose 4-phosphate in the cytosol. Sedoheptulose 1,7-bisphosphate D-glyceraldehyde-3-phosphate-lyase (EC 4.1.2.13), encoded by WP_005875894.1.
- Glyceraldehyde 3-phosphate + Sedoheptulose 7-phosphate ⇌ D-Erythrose 4-phosphate + D-Fructose 6-phosphate in the cytosol. Transaldolase (EC 2.2.1.2), encoded by WP_005875605.1.
- D-Erythrose 4-phosphate + D-Xylulose 5-phosphate ⇌ D-Fructose 6-phosphate + Glyceraldehyde 3-phosphate in the cytosol. Transketolase (EC 2.2.1.1), encoded by WP_005878709.1.
- Alpha-D-Ribose 5-phosphate + D-Xylulose 5-phosphate ⇌ Glyceraldehyde 3-phosphate + Sedoheptulose 7-phosphate in the cytosol. Transketolase (EC 2.2.1.1), encoded by WP_005878709.1.
- D-Glucose 6-phosphate ⇌ Beta D glucose 6 phosphate in the cytosol. Glucose 6 phosphate isomerase (EC 5.3.1.9), encoded by WP_005875609.1.
- Alpha-D-Ribose 5-phosphate ⇌ D-Ribulose 5-phosphate in the cytosol. Ribose-5-phosphate isomerase (EC 5.3.1.6), encoded by WP_005877518.1.
- D-Ribulose 5-phosphate ⇌ D-Xylulose 5-phosphate in the cytosol. Ribulose 5-phosphate 3-epimerase (EC 5.1.3.1), encoded by WP_005878060.1.

Subsystem: Pentose phosphate pathway